Transport, Outer Membrane Porin in Bittarella massiliensis GD6
Subsystem of EMBL GEMs Bittarella massiliensis GD6, a genome-scale metabolic model of Bittarella massiliensis GD6. It holds 22 reactions.
The model file names no subsystems; reactions are grouped by the subsystem or pathway that their identifiers have in BiGG, VMH, KEGG or MetaCyc, so a group may be only a fragment of its pathway.

- L-alanine-D-glutamate-meso-2,6-diaminoheptanedioate [extracellular space] ⇌ L-alanine-D-glutamate-meso-2,6-diaminoheptanedioate [periplasm]. LalaDgluMdap (tripeptide) transport via diffusion (extracellular to periplasm), no gene assigned.
- D-Alanyl-D-alanine [extracellular space] ⇌ D-Alanyl-D-alanine [periplasm]. D-alanyl-D-alanine (DalaDala) transport via diffusion (extracellular to periplasm), no gene assigned.
- L-Alanine [extracellular space] ⇌ L-Alanine [periplasm]. L-alanine transport via diffusion (extracellular to periplasm), no gene assigned.
- N-Acetyl-D-glucosamine(anhydrous)N-Acetylmuramic acid [extracellular space] ⇌ N-Acetyl-D-glucosamine(anhydrous)N-Acetylmuramic acid [periplasm]. GlcNAc-anhMurNAc transport via diffusion (extracellular to periplasm), no gene assigned.
- Cadmium [extracellular space] ⇌ Cadmium [periplasm]. Cadmium (Cd+2) transport via diffusion (extracellular to periplasm), no gene assigned.
- Chloride [extracellular space] ⇌ Chloride [periplasm]. Chloride (Cl-1) transport via diffusion (extracellular to periplasm), no gene assigned.
- Cu2+ [extracellular space] ⇌ Cu2+ [periplasm]. Copper (Cu+2) transport via diffusion (extracellular to periplasm), no gene assigned.
- D-Alanine [extracellular space] ⇌ D-Alanine [periplasm]. D-Alanine transport via diffusion (extracellular to periplasm), no gene assigned.
- D Arabinose [extracellular space] ⇌ D Arabinose [periplasm]. D-arabinose transport via diffusion (extracellular to periplasm), no gene assigned.
- Decanoate (n-C10:0) [extracellular space] ⇌ Decanoate (n-C10:0) [periplasm]. Decanoate transport via diffusion (extracellular to periplasm), no gene assigned.
- D-Serine [extracellular space] ⇌ D-Serine [periplasm]. D-serine transport via diffusion (extracellular to periplasm), no gene assigned.
- D-Glucuronate [extracellular space] ⇌ D-Glucuronate [periplasm]. D-glucuronat transport via diffusion (extracellular to periplasm), no gene assigned.
- Glycine [extracellular space] ⇌ Glycine [periplasm]. Glycine transport via diffusion (extracellular to periplasm), no gene assigned.
- H2O [extracellular space] ⇌ H2O [periplasm]. H2O transport via diffusion (extracellular to periplasm), spontaneous (no gene).
- Hypoxanthine [extracellular space] ⇌ Hypoxanthine [periplasm]. Hypoxanthine transport via diffusion (extracellular to periplasm), no gene assigned.
- Magnesium [extracellular space] ⇌ Magnesium [periplasm]. Magnesium (Mg+2) transport via diffusion (extracellular to periplasm), no gene assigned.
- Ammonium [extracellular space] ⇌ Ammonium [periplasm]. Ammonia transport via diffusion (extracellular to periplasm), spontaneous (no gene).
- Nitrite [extracellular space] ⇌ Nitrite [periplasm]. Nitrite transport via diffusion (extracellular to periplasm), no gene assigned.
- Octanoate (n-C8:0) [extracellular space] ⇌ Octanoate (n-C8:0) [periplasm]. Octanoate transport via diffusion (extracellular to periplasm), no gene assigned.
- Propionate (n-C3:0) [extracellular space] ⇌ Propionate (n-C3:0) [periplasm]. Propionate transport via diffusion, no gene assigned.
- D-Ribose [extracellular space] ⇌ D-Ribose [periplasm]. Ribose transport via diffusion (extracellular to periplasm), no gene assigned.
- Thymidine [extracellular space] ⇌ Thymidine [periplasm]. Thymidine transport via diffusion (extracellular to periplasm), no gene assigned.